Histidine metabolism in an organism or community that the file does not name
Subsystem of SRR9220565.asm1 (Gibbons-Lab/2021_microbiome_course_data), a genome-scale metabolic model of an organism or community that the file does not name. It holds 13 reactions and 14 genes.
The model file names no subsystems; reactions are grouped by the subsystem or pathway that their identifiers have in BiGG, VMH, KEGG or MetaCyc, so a group may be only a fragment of its pathway.

reaction | equation | compartment | EC | gene rule | PMID
Phosphoribosylpyrophosphate synthetase | ATP + Alpha-D-Ribose 5-phosphate <-> AMP + H+ + 5-Phospho-alpha-D-ribose 1-diphosphate | cytosol | 2.7.6.1 | k141_10_54 or k141_40_75 | -
ATP phosphoribosyltransferase | ATP + 5-Phospho-alpha-D-ribose 1-diphosphate -> Diphosphate + 1-(5-Phosphoribosyl)-ATP | cytosol | 2.4.2.17 | k141_218_102 | -
Phosphoribosyl-ATP pyrophosphatase | H2O + 1-(5-Phosphoribosyl)-ATP -> H+ + Diphosphate + 1-(5-Phosphoribosyl)-AMP | cytosol | 3.6.1.31 | k141_218_101 or k141_218_95 or k141_219_3 | -
Phosphoribosyl-AMP cyclohydrolase | H2O + 1-(5-Phosphoribosyl)-AMP -> 1-(5-Phosphoribosyl)-5-[(5-phosphoribosylamino)methylideneamino]imidazole-4-carboxamide | cytosol | 3.5.4.19 | k141_218_101 or k141_218_95 | -
1-(5-phosphoribosyl)-5-[(5-phosphoribosylamino)methylideneamino)imidazole-4-carboxamide isomerase | 1-(5-Phosphoribosyl)-5-[(5-phosphoribosylamino)methylideneamino]imidazole-4-carboxamide <-> 5-[(5-phospho-1-deoxyribulos-1-ylamino)methylideneamino]-1-(5-phosphoribosyl)imidazole-4-carboxamide | cytosol | 5.3.1.16 | k141_218_97 | -
Imidazole-glycerol-3-phosphate synthase | L-Glutamine + 5-[(5-phospho-1-deoxyribulos-1-ylamino)methylideneamino]-1-(5-phosphoribosyl)imidazole-4-carboxamide -> 5-Amino-1-(5-Phospho-D-ribosyl)imidazole-4-carboxamide + D-erythro-1-(Imidazol-4-yl)glycerol 3-phosphate + L-Glutamate + H+ | cytosol | 2.4.2.-, 4.1.3.- | k141_218_96 or k141_218_98 or (k141_218_96 and k141_218_98) | -
Imidazoleglycerol-phosphate dehydratase | D-erythro-1-(Imidazol-4-yl)glycerol 3-phosphate -> H2O + 3-(Imidazol-4-yl)-2-oxopropyl phosphate | cytosol | 4.2.1.19 | k141_218_99 | -
Histidinol-phosphate transaminase | L-Glutamate + 3-(Imidazol-4-yl)-2-oxopropyl phosphate -> 2-Oxoglutarate + L-Histidinol phosphate | cytosol | 2.6.1.9 | k141_168_20 or k141_218_100 or k141_46_93 | -
Histidinol-phosphatase | H2O + L-Histidinol phosphate -> L-Histidinol + Phosphate | cytosol | 3.1.3.15 | k141_113_53 or k141_218_99 | -
Histidinol dehydrogenase, cytosol | H2O + L-Histidinol + 2 NAD+ -> 3 H+ + L-Histidine + 2 NADH | cytosol | 1.1.1.23 | k141_218_101 | -
Histidinol dehydrogenase | H2O + L-Histidinol + 2 NAD+ -> 3 H+ + L-Histidine + 2 NADH | cytosol | 1.1.1.23 | k141_218_101 | -
Histidinol dehydrogenase step (Histidinal forming) | L-Histidinol + NAD+ <-> H+ + L-histidinal + NADH | cytosol | - | k141_218_101 | -
Histidinol dehydrogenase (histidine forming) | H2O + L-histidinal + NAD+ -> 2 H+ + L-Histidine + NADH | cytosol | - | k141_218_101 | -

Genes: k141_218_102, k141_218_101, k141_113_53, k141_218_99, k141_168_20, k141_218_100, k141_46_93, k141_218_96, k141_218_98, k141_218_95, k141_219_3, k141_218_97, k141_10_54, k141_40_75